One subsystem of Path2Models BMID000000141812, a genome-scale metabolic model of Arthromitus sp. (strain SFB-mouse-Japan): 16 reactions and 12 genes.
The model assigns no subsystems; reactions are grouped by the KEGG pathway of their KEGG reaction, so a group may be only a fragment of its pathway. Arrows are two-way because the pipeline did not curate directions.

- D-fructofuranose 1,6-bisphosphate(4-) <=> D-glyceraldehyde 3-phosphate + glycerone phosphate in the intracellular. D-fructose-1,6-bisphosphate D-glyceraldehyde-3-phosphate-lyase (glycerone-phosphate-forming) (EC 4.1.2.13), encoded by SFBM_1314.
- 3-phospho-D-glycerate <=> 2-phospho-D-glycerate in the intracellular. 2-Phospho-D-glycerate 2,3-phosphomutase (EC 5.4.2.1, 5.4.2.4), encoded by SFBM_0196.
- H2O + phosphoenolpyruvate <=> 2-phospho-D-glycerate in the intracellular. 2-phospho-D-glycerate hydro-lyase (phosphoenolpyruvate-forming) (EC 4.2.1.11), encoded by SFBM_0197.
- H(+) + D-fructofuranose 1,6-bisphosphate(4-) + ADP <=> ATP + beta-D-fructofuranose 6-phosphate(2-) in the intracellular. ATP:D-fructose-6-phosphate 1-phosphotransferase (EC 2.7.1.11), encoded by SFBM_0083 or SFBM_1234.
- H2O + D-fructofuranose 1,6-bisphosphate(4-) <=> beta-D-fructofuranose 6-phosphate(2-) + phosphate in the intracellular. D-Fructose-1,6-bisphosphate 1-phosphohydrolase (EC 3.1.3.11), encoded by SFBM_0083 or SFBM_1234.
- CoA + acetyl phosphate(2-) <=> acetyl-CoA(4-) + phosphate in the intracellular. acetyl-CoA:phosphate acetyltransferase (EC 2.3.1.8), encoded by SFBM_0625.
- H(+) + CO(2) + reduced ferredoxin + acetyl-CoA(4-) <=> CoA + oxidized ferredoxin + pyruvate in the intracellular. pyruvate:ferredoxin 2-oxidoreductase (CoA-acetylating) (EC 1.2.7.-, 1.2.7.1), encoded by SFBM_0557.
- H2O + pyruvate + ATP <=> 2 H(+) + AMP + phosphoenolpyruvate + phosphate in the intracellular. ATP:pyruvate,water phosphotransferase (EC 2.7.9.2), encoded by SFBM_0084.
- acetyl phosphate(2-) + ADP <=> acetate + ATP in the intracellular. ATP:acetate phosphotransferase (EC 2.7.2.1, 2.7.2.15), encoded by SFBM_0626.
- H(+) + NADH(2-) + formaldehyde <=> methanol + NAD(+) in the intracellular. methanol:NAD+ oxidoreductase (EC 1.1.1.244), encoded by SFBM_1159.
- hydrogen peroxide + formaldehyde <=> methanol + dioxygen in the intracellular. Methanol:oxygen oxidereductase (EC 1.1.3.13), encoded by SFBM_1159.
- 2 H(+) + 2 ferrocytochrome c + formaldehyde <=> methanol + 2 ferricytochrome c in the intracellular. methanol:ferricytochrome-c oxidoreductase (EC 1.1.2.7), encoded by SFBM_1159.
- H(+) + NADH(2-) + 3-hydroxypyruvate <=> D-glycerate + NAD(+) in the intracellular. D-Glycerate:NAD+ 2-oxidoreductase (EC 1.1.1.26, 1.1.1.29, 1.1.1.79, 1.1.1.81), encoded by SFBM_1041.
- (6R)-5,10-methylenetetrahydrofolate + H2O + glycine <=> L-serine + (6S)-5,6,7,8-tetrahydrofolate in the intracellular. 5,10-Methylenetetrahydrofolate:glycine hydroxymethyltransferase (EC 2.1.2.1), encoded by SFBM_0854.
- H2O + glycine + 5,10-methylenetetrahydromethanopterin(3-) <=> L-serine + 5,6,7,8-tetrahydromethanopterin(3-) in the intracellular. 5,10-methylenetetrahydromethanopterin:glycine hydroxymethyltransferase (EC 2.1.2.-, 2.1.2.1), encoded by SFBM_0854.
- L-serine + glyoxylate <=> glycine + 3-hydroxypyruvate in the intracellular. L-Serine:glyoxylate aminotransferase (EC 2.6.1.45), encoded by SFBM_0854.

Genes: SFBM_1314, SFBM_0197, SFBM_0196, SFBM_0083, SFBM_1234, SFBM_1041, SFBM_0854, SFBM_0625, SFBM_0626, SFBM_1159, SFBM_0084, SFBM_0557

Subsystem: Methane metabolism